# Cardiolipin Biosynthesis CL(18:4(6Z,9Z,12Z,15Z)/20:2(11Z,14Z)/18:0/20:5(5Z,8Z,11Z,14Z,17Z)) (SMP0329445)

Organism: Mus musculus
Category: Metabolite Pathway / Metabolic

## Summary
Cardiolipin (CL) is an important component of the inner mitochondrial membrane where it constitutes about 20% of the total lipid composition. It is essential for the optimal function of numerous enzymes that are involved in mitochondrial energy metabolism (Wikipedia). Cardiolipin biosynthesis occurs mainly in the mitochondria, but there also exists an alternative synthesis route for CDP-diacylglycerol that takes place in the endoplasmic reticulum. This second route may supplement this pathway. All membrane-localized enzymes are coloured dark green in the image. First, dihydroxyacetone phosphate (or glycerone phosphate) from glycolysis is used by the cytosolic enzyme glycerol-3-phosphate dehydrogenase [NAD(+)] to synthesize sn-glycerol 3-phosphate. Second, the mitochondrial outer membrane enzyme glycerol-3-phosphate acyltransferase esterifies an acyl-group to the sn-1 position of sn-glycerol 3-phosphate to form 1-acyl-sn-glycerol 3-phosphate (lysophosphatidic acid or LPA). Third, the enzyme 1-acyl-sn-glycerol-3-phosphate acyltransferase converts LPA into phosphatidic acid (PA or 1,2-diacyl-sn-glycerol 3-phosphate) by esterifying an acyl-group to the sn-2 position of the glycerol backbone. PA is then transferred to the inner mitochondrial membrane to continue cardiolipin synthesis. Fourth, magnesium-dependent phosphatidate cytidylyltransferase catalyzes the conversion of PA into CDP-diacylglycerol. Fifth, CDP-diacylglycerol--glycerol-3-phosphate 3-phosphatidyltransferase synthesizes phosphatidylglycerophosphate (PGP). Sixth, phosphatidylglycerophosphatase and protein-tyrosine phosphatase dephosphorylates PGP to form phosphatidylglycerol (PG). Last, cardiolipin synthase catalyzes the synthesis of cardiolipin by transferring a phosphatidyl group from a second CDP-diacylglycerol to PG. It requires a divalent metal cation cofactor.

## References
PMID 3027100, PMID 3755721, PMID 3015943, PMID 1721057, PMID 16682971, PMID 16141072